AGORA 1.03 Enterococcus faecalis V583: Glutamate metabolism
Organism: Enterococcus faecalis V583
6 reactions and 5 genes.

reaction | equation | compartment | EC | gene rule | PMID
GLUR: glutamate racemase | D-Glutamate <=> L-glutamate(1-) | cytosol | 5.1.1.3 | 6666666.59017.peg.1077 | -
GLNS: Glutamine Synthetase | ATP + L-glutamate(1-) + Ammonium => ADP + L-glutamine + H+ + phosphate | cytosol | 6.3.1.2 | 6666666.59017.peg.2073 | -
GLUOX: L-Glutamate:NADP+ oxidoreductase (transaminating) | 2 L-glutamate(1-) + NADP+ <=> 2-Oxoglutarate + L-glutamine + H+ + NADPH | cytosol | - | 6666666.59017.peg.2448 or 6666666.59017.peg.2468 | -
GLUDy: glutamate dehydrogenase (NADP) | L-glutamate(1-) + H2O + NADP+ <=> 2-Oxoglutarate + H+ + NADPH + Ammonium | cytosol | 1.4.1.13, 1.4.1.3, 1.4.1.4 | 6666666.59017.peg.1363 | -
GLUSy: glutamate synthase (NADPH) | 2-Oxoglutarate + L-glutamine + H+ + NADPH => 2 L-glutamate(1-) + NADP+ | cytosol | 1.4.1.13 | 6666666.59017.peg.2448 | -
P5CD: 1-pyrroline-5-carboxylate dehydrogenase | 1-Pyrroline-5-carboxylate + 2 H2O + NAD+ => L-glutamate(1-) + H+ + NADH | cytosol | 1.2.1.88, 1.5.1.12 | - | -